One subsystem of Carnobacterium_maltaromaticum_S44_bc39_testmultiplegenomes (TheMEMOLab/SalmonMicrobialGenomeAtlas_SMGA), a genome-scale metabolic model of Carnobacterium maltaromaticum: 6 reactions and 11 genes.
The model file names no subsystems; reactions are grouped by the subsystem or pathway that their identifiers have in BiGG, VMH, KEGG or MetaCyc, so a group may be only a fragment of its pathway.

- UTP + D-Glucose 1-phosphate -> Diphosphate + UDPglucose in the cytosol. UTP alpha D glucose 1 phosphate uridylyltransferase (EC 2.7.7.9), encoded by Carnobacterium_maltaromaticum_S44_bc39__testmultiplegenomes.RAST.CDS.3065 or Carnobacterium_maltaromaticum_S44_bc39__testmultiplegenomes.RAST.CDS.2873.
- H2O + 2 NAD+ + UDPglucose <-> 3 H+ + 2 NADH + UDP-D-glucuronate in the cytosol. UDP glucose NAD plus 6 oxidoreductase (EC 1.1.1.22), encoded by Carnobacterium_maltaromaticum_S44_bc39__testmultiplegenomes.RAST.CDS.3520 or Carnobacterium_maltaromaticum_S44_bc39__testmultiplegenomes.RAST.CDS.3519.
- NADP+ + L Arabinitol <-> H+ + NADPH + L-Arabinose in the cytosol. L Arabitol NADP plus 1 oxidoreductase (EC 1.1.1.21), encoded by Carnobacterium_maltaromaticum_S44_bc39__testmultiplegenomes.RAST.CDS.1322 or Carnobacterium_maltaromaticum_S44_bc39__testmultiplegenomes.RAST.CDS.4027.
- L-Ribulose 5-phosphate <-> L-Xylulose 5-phosphate in the cytosol. L ribulose 5 phosphate 3 epimerase (EC 5.-.-.-, 5.1.3.1, 5.1.3.22), encoded by Carnobacterium_maltaromaticum_S44_bc39__testmultiplegenomes.RAST.CDS.1655.
- L-Ribulose 5-phosphate <-> D-Xylulose 5-phosphate in the cytosol. L ribulose 5 phosphate 4 epimerase (EC 5.1.3.4), encoded by Carnobacterium_maltaromaticum_S44_bc39__testmultiplegenomes.RAST.CDS.1656 or Carnobacterium_maltaromaticum_S44_bc39__testmultiplegenomes.RAST.CDS.1657.
- H+ + 3-keto-L-gulonate-6-phosphate -> CO2 + L-Xylulose 5-phosphate in the cytosol. 3 dehydro L gulonate 6 phosphate carboxy lyase (EC 4.1.1.85), encoded by Carnobacterium_maltaromaticum_S44_bc39__testmultiplegenomes.RAST.CDS.1654 or Carnobacterium_maltaromaticum_S44_bc39__testmultiplegenomes.RAST.CDS.1653.

Subsystem: Pentose and glucuronate interconversions